One subsystem of 1848903.5 (emmamglass/ProbioticsAndWomensHealth), a genome-scale metabolic model of Capnocytophaga canis: 10 reactions and 9 genes.
The model file names no subsystems; reactions are grouped by the subsystem or pathway that their identifiers have in BiGG, VMH, KEGG or MetaCyc, so a group may be only a fragment of its pathway.
Gene identifiers with a prefix, such as jeh:EJN90_01510, appear to be sequence matches in KEGG and can belong to other species.

- 5-Amino-6--5-phosphoribitylaminouracil + H2O → Phosphate + 4--1-D-Ribitylamino-5-aminouracil in the cytosol. 5-amino-6-(5-phosphoribitylamino)uracil phosphatase (EC 3.1.3.-, 3.1.3.104), encoded by jeh:EJN90_01510 or bss:BSUW23_05625.
- 3-4-dihydroxy-2-butanone4-phosphate + 4--1-D-Ribitylamino-5-aminouracil → 2 H2O + Phosphate + H+ + 6-7-Dimethyl-8--1-D-ribityllumazine in the cytosol. 5-amino-6-(D-ribitylamino)uracil butanedionetransferase (EC 2.5.1.78), encoded by capq:CGC52_04165.
- 2 6-7-Dimethyl-8--1-D-ribityllumazine + H+ → Riboflavin + 4--1-D-Ribitylamino-5-aminouracil in the cytosol. 6,7-Dimethyl-8-(1-D-ribityl)lumazine:6,7-dimethyl-8-(1-D-ribityl) (EC 2.5.1.9), encoded by caph:CGC49_09370.
- ATP + Riboflavin ⇌ ADP + FMN in the cytosol. ATP:riboflavin 5'-phosphotransferase (EC 2.7.1.26), encoded by sbr:SY1_23010 or caph:CGC49_01225.
- FMN + H2O → Phosphate + H+ + Riboflavin in the cytosol. Fmn Hydrolase (EC 3.1.3.-, 3.1.3.102, 3.1.3.2), encoded by jeh:EJN90_01510.
- ATP + FMN → PPi + FAD in the cytosol. ATP:FMN adenylyltransferase (EC 2.7.7.2), encoded by sbr:SY1_23010 or caph:CGC49_01225.
- NADP + 5-Amino-6--5-phosphoribitylaminouracil ⇌ NADPH + H+ + 5-Amino-6--5-phosphoribosylaminouracil in the cytosol. 5-Amino-6-(5-Phosphoribitylamino)Uracil:Nadp+ 1'-Oxidoreductase (EC 1.1.1.193), encoded by capq:CGC52_02170.
- D-Ribulose5-phosphate → Formate + H+ + 3-4-dihydroxy-2-butanone4-phosphate in the cytosol. 3,4-Dihydroxy-2-butanone 4-phosphate synthase (EC 4.1.99.12), encoded by caph:CGC49_00070.
- 3 H2O + GTP → PPi + Formate + 3 H+ + 2,5-Diamino-6-(5'-phosphoribosylamino)-4-pyrimidineone in the cytosol. GTP 7,8-8,9-dihydrolase (diphosphate-forming) (EC 3.5.4.25), encoded by caph:CGC49_00070 or arn:CGK93_10245.
- 2,5-Diamino-6-(5'-phosphoribosylamino)-4-pyrimidineone + H2O + H+ → 5-Amino-6--5-phosphoribosylaminouracil + NH3 in the cytosol. 2,5-Diamino-6-hydroxy-4-(5-phosphoribosylamino)-pyrimidine 2-aminohydrolase (EC 3.5.4.26), encoded by capq:CGC52_02170.

Subsystem: Riboflavin metabolism